Model Exported from COBRA Toolbox (llvdrhau/Alquimia_Biorefinery_design_and_optimisation): Exchange (part 8 of 9)
Organism: an organism or community that the file does not name
1155 reactions and 612 genes.

reaction | equation | compartment | EC | gene rule | PMID
rxn05179_c0: L-Isoleucine-ABC transport | H2O [cytoplasma] + ATP [cytoplasma] + L-Isoleucine [extracellular] -> ADP [cytoplasma] + Phosphate [cytoplasma] + H+ [cytoplasma] + L-Isoleucine [cytoplasma] | several | 3.6.3.22 | Propionibacterium_freudenreichii_subsp._shermanii_CIRM-BIA1.CDS.1120 and Propionibacterium_freudenreichii_subsp._shermanii_CIRM-BIA1.CDS.1118 and Propionibacterium_freudenreichii_subsp._shermanii_CIRM-BIA1.CDS.1116 and Propionibacterium_freudenreichii_subsp._shermanii_CIRM-BIA1.CDS.1117 and Propionibacterium_freudenreichii_subsp._shermanii_CIRM-BIA1.CDS.1119 | -
rxn08086_c0: 1-hexadecanoyl-sn-glycerol 3-phosphate O-acyltransferase (n-C16:0) | Palmitoyl-ACP + 1-hexadecanoyl-sn-glycerol 3-phosphate -> ACP + 1,2-dihexadecanoyl-sn-glycerol 3-phosphate | cytoplasma | 2.3.1.51 | Propionibacterium_freudenreichii_subsp._shermanii_CIRM-BIA1.CDS.1578 or Propionibacterium_freudenreichii_subsp._shermanii_CIRM-BIA1.CDS.1351 or Propionibacterium_freudenreichii_subsp._shermanii_CIRM-BIA1.CDS.74 or Propionibacterium_freudenreichii_subsp._shermanii_CIRM-BIA1.CDS.1577 | -
rxn05252_c0: FACOAL170(ISO) | ATP + CoA + H+ + fa11 -> PPi + AMP + fa11coa | cytoplasma | 6.2.1.3 | Propionibacterium_freudenreichii_subsp._shermanii_CIRM-BIA1.CDS.2361 or Propionibacterium_freudenreichii_subsp._shermanii_CIRM-BIA1.CDS.2281 or Propionibacterium_freudenreichii_subsp._shermanii_CIRM-BIA1.CDS.193 or Propionibacterium_freudenreichii_subsp._shermanii_CIRM-BIA1.CDS.843 or Propionibacterium_freudenreichii_subsp._shermanii_CIRM-BIA1.CDS.267 | -
rxn00016_c0: Hexosaminidase | H2O + Chitobiose -> 2 N-Acetyl-D-glucosamine | cytoplasma | 3.2.1.52 | Propionibacterium_freudenreichii_subsp._shermanii_CIRM-BIA1.CDS.1980 | -
rxn05466_c0: Ammonia transport via diffusion | NH3 [extracellular] <-> NH3 [cytoplasma] | several | - | Propionibacterium_freudenreichii_subsp._shermanii_CIRM-BIA1.CDS.2017 | -
rxn05155_c0: L-Glutamine-ABC transport | H2O [cytoplasma] + ATP [cytoplasma] + L-Glutamine [extracellular] -> ADP [cytoplasma] + Phosphate [cytoplasma] + L-Glutamine [cytoplasma] + H+ [cytoplasma] | several | 3.6.3.21, 7.4.2.1 | Transporters_added_without_gene_assignment | -
rxn05181_c0: Betaine-ABC transport | H2O [cytoplasma] + ATP [cytoplasma] + BET [extracellular] -> ADP [cytoplasma] + Phosphate [cytoplasma] + H+ [cytoplasma] + BET [cytoplasma] | several | 3.A.1.12.- | (Propionibacterium_freudenreichii_subsp._shermanii_CIRM-BIA1.CDS.678 or Propionibacterium_freudenreichii_subsp._shermanii_CIRM-BIA1.CDS.2313) and Propionibacterium_freudenreichii_subsp._shermanii_CIRM-BIA1.CDS.1649 and Propionibacterium_freudenreichii_subsp._shermanii_CIRM-BIA1.CDS.680 and Propionibacterium_freudenreichii_subsp._shermanii_CIRM-BIA1.CDS.2314 | -
rxn00775_c0: ADPribose ribophosphohydrolase | H2O + ADPribose -> AMP + ribose-5-phosphate | cytoplasma | 3.6.1.-, 3.6.1.13, 3.6.1.21 | Propionibacterium_freudenreichii_subsp._shermanii_CIRM-BIA1.CDS.1388 | -
rxn05161_c0: L-Leucine-ABC transport | H2O [cytoplasma] + ATP [cytoplasma] + L-Leucine [extracellular] -> ADP [cytoplasma] + Phosphate [cytoplasma] + H+ [cytoplasma] + L-Leucine [cytoplasma] | several | 3.6.3.22 | Propionibacterium_freudenreichii_subsp._shermanii_CIRM-BIA1.CDS.1120 and Propionibacterium_freudenreichii_subsp._shermanii_CIRM-BIA1.CDS.1118 and Propionibacterium_freudenreichii_subsp._shermanii_CIRM-BIA1.CDS.1116 and Propionibacterium_freudenreichii_subsp._shermanii_CIRM-BIA1.CDS.1117 and Propionibacterium_freudenreichii_subsp._shermanii_CIRM-BIA1.CDS.1119 | -
rxn01343_c0: ATP:Sedoheptulose 7-phosphate 1-phosphotransferase | ATP + Sedoheptulose7-phosphate <-> ADP + Sedoheptulose 1,7-bisphosphate | cytoplasma | 2.7.1.11 | Propionibacterium_freudenreichii_subsp._shermanii_CIRM-BIA1.CDS.866 | -
rxn05189_c0: Fe(III)dicitrate-ABC transport | H2O [cytoplasma] + ATP [cytoplasma] + Fe(III)dicitrate [extracellular] -> ADP [cytoplasma] + Phosphate [cytoplasma] + H+ [cytoplasma] + Fe(III)dicitrate [cytoplasma] | several | 3.6.3.34, 7.2.2.r | Propionibacterium_freudenreichii_subsp._shermanii_CIRM-BIA1.CDS.2384 and Propionibacterium_freudenreichii_subsp._shermanii_CIRM-BIA1.CDS.2385 and Propionibacterium_freudenreichii_subsp._shermanii_CIRM-BIA1.CDS.2386 | -
rxn05555_c0: iron (II) transport via ABC system | H2O [cytoplasma] + ATP [cytoplasma] + Fe2+ [extracellular] -> ADP [cytoplasma] + Phosphate [cytoplasma] + H+ [cytoplasma] + Fe2+ [cytoplasma] | several | - | Propionibacterium_freudenreichii_subsp._shermanii_CIRM-BIA1.CDS.1943 | -
rxn05247_c0: FACOAL140(ISO) | ATP + CoA + H+ + fa1 -> PPi + AMP + fa1coa | cytoplasma | 6.2.1.3 | Propionibacterium_freudenreichii_subsp._shermanii_CIRM-BIA1.CDS.2361 or Propionibacterium_freudenreichii_subsp._shermanii_CIRM-BIA1.CDS.2281 or Propionibacterium_freudenreichii_subsp._shermanii_CIRM-BIA1.CDS.193 or Propionibacterium_freudenreichii_subsp._shermanii_CIRM-BIA1.CDS.843 or Propionibacterium_freudenreichii_subsp._shermanii_CIRM-BIA1.CDS.267 | -
rxn10473_c0: chlorideion transport out via diffusion | Cl [extracellular] <-> Cl [cytoplasma] | several | - | Propionibacterium_freudenreichii_subsp._shermanii_CIRM-BIA1.CDS.1624 | -
rxn05223_c0: Biotin ABC transporter | H2O [cytoplasma] + ATP [cytoplasma] + BIOT [extracellular] -> ADP [cytoplasma] + Phosphate [cytoplasma] + H+ [cytoplasma] + BIOT [cytoplasma] | several | - | Propionibacterium_freudenreichii_subsp._shermanii_CIRM-BIA1.CDS.1395 | -
rxn05534_c0: Dipeptide transport via ABC system (gly-glu) | H2O [cytoplasma] + ATP [cytoplasma] + gly-glu-L [extracellular] -> ADP [cytoplasma] + Phosphate [cytoplasma] + H+ [cytoplasma] + gly-glu-L [cytoplasma] | several | - | - | -
rxn05618_c0: manganese transport in via proton symport | Mn2+ [extracellular] + H+ [extracellular] -> Mn2+ [cytoplasma] + H+ [cytoplasma] | several | 2.A.55.-.- | Propionibacterium_freudenreichii_subsp._shermanii_CIRM-BIA1.CDS.2072 | -
rxn00300_c0: GTP 7,8-8,9-dihydrolase (pyrophosphate-forming) | 3 H2O + GTP -> PPi + Formate + H+ + 2,5-Diamino-6-(5'-phosphoribosylamino)-4-pyrimidineone | cytoplasma | 3.5.4.25 | Propionibacterium_freudenreichii_subsp._shermanii_CIRM-BIA1.CDS.2120 | -
rxn02475_c0: 2,5-Diamino-6-hydroxy-4-(5-phosphoribosylamino)-pyrimidine | H2O + H+ + 2,5-Diamino-6-(5'-phosphoribosylamino)-4-pyrimidineone -> NH3 + 5-Amino-6-5-phosphoribosylaminouracil | cytoplasma | 3.5.4.26 | Propionibacterium_freudenreichii_subsp._shermanii_CIRM-BIA1.CDS.2122 | -
rxn00006_c0: hydrogen-peroxide:hydrogen-peroxide oxidoreductase | 2 H2O2 -> 2 H2O + O2 | cytoplasma | 1.11.1.21, 1.11.1.6 | Propionibacterium_freudenreichii_subsp._shermanii_CIRM-BIA1.CDS.2363 | -
rxn11268_c0: phosphate ABC transporter permease protein | PPi [cytoplasma] + H+ [cytoplasma] -> PPi [extracellular] + H+ [extracellular] | several | - | Propionibacterium_freudenreichii_subsp._shermanii_CIRM-BIA1.CDS.489 | -
rxn05248_c0: FACOAL150(anteiso) | ATP + CoA + H+ + fa4 -> PPi + AMP + fa4coa | cytoplasma | 6.2.1.3 | Propionibacterium_freudenreichii_subsp._shermanii_CIRM-BIA1.CDS.2361 or Propionibacterium_freudenreichii_subsp._shermanii_CIRM-BIA1.CDS.2281 or Propionibacterium_freudenreichii_subsp._shermanii_CIRM-BIA1.CDS.193 or Propionibacterium_freudenreichii_subsp._shermanii_CIRM-BIA1.CDS.843 or Propionibacterium_freudenreichii_subsp._shermanii_CIRM-BIA1.CDS.267 | -
rxn03433_c0: (S)-3-Hydroxyisobutyryl-CoA hydrolase | H2O + (S)-3-Hydroxyisobutyryl-CoA -> CoA + H+ + 3-Hydroxyisobutyrate | cytoplasma | 3.1.2.4 | Propionibacterium_freudenreichii_subsp._shermanii_CIRM-BIA1.CDS.734 | -
rxn01480_c0: 3-Hydroxy-2-methylpropanoate:NAD+ oxidoreductase | NAD + 3-Hydroxyisobutyrate <-> NADH + H+ + 3-Oxo-2-methylpropanoate | cytoplasma | 1.1.1.31 | Propionibacterium_freudenreichii_subsp._shermanii_CIRM-BIA1.CDS.1966 | -
rxn08087_c0: 1-hexadec-7-enoyl-sn-glycerol 3-phosphate O-acyltransferase (n-C16:1) | Hexadecenoyl-ACP + 1-hexadec-9-enoyl-sn-glycerol 3-phosphate -> ACP + 1,2-dihexadec-9-enoyl-sn-glycerol 3-phosphate | cytoplasma | 2.3.1.51 | Propionibacterium_freudenreichii_subsp._shermanii_CIRM-BIA1.CDS.1578 or Propionibacterium_freudenreichii_subsp._shermanii_CIRM-BIA1.CDS.1351 or Propionibacterium_freudenreichii_subsp._shermanii_CIRM-BIA1.CDS.74 or Propionibacterium_freudenreichii_subsp._shermanii_CIRM-BIA1.CDS.1577 | -
rxn01739_c0: ATP:shikimate 3-phosphotransferase | ATP + Shikimate <-> ADP + 3-phosphoshikimate | cytoplasma | 2.7.1.71 | Propionibacterium_freudenreichii_subsp._shermanii_CIRM-BIA1.CDS.1181 | -
rxn05206_c0: Potassium uptake | K+ [extracellular] -> K+ [cytoplasma] | several | 1.A.1.-.- | Propionibacterium_freudenreichii_subsp._shermanii_CIRM-BIA1.CDS.307 or Propionibacterium_freudenreichii_subsp._shermanii_CIRM-BIA1.CDS.2387 | -
rxn00102_c0: Carbonic acid hydro-lyase | H+ + H2CO3 <-> H2O + CO2 | cytoplasma | 4.2.1.1 | none (spontaneous) | -
rxn00097_c0: ATP:AMP phosphotransferase | ATP + AMP <-> 2 ADP | cytoplasma | 2.7.4.3 | Propionibacterium_freudenreichii_subsp._shermanii_CIRM-BIA1.CDS.634 | -
rxn05547_c0: Dipeptide transport via ABC system (gly-gln) | H2O [cytoplasma] + ATP [cytoplasma] + Gly-Gln [extracellular] -> ADP [cytoplasma] + Phosphate [cytoplasma] + H+ [cytoplasma] + Gly-Gln [cytoplasma] | several | 3.6.3.23, 3.A.1.5.- | - | -
rxn05546_c0: Dipeptide transport via ABC system (gly-asn) | H2O [cytoplasma] + ATP [cytoplasma] + gly-asn-L [extracellular] -> ADP [cytoplasma] + Phosphate [cytoplasma] + H+ [cytoplasma] + gly-asn-L [cytoplasma] | several | 3.A.1.5.- | - | -
rxn05251_c0: FACOAL170(anteiso) | ATP + CoA + H+ + fa12 -> PPi + AMP + fa12coa | cytoplasma | 6.2.1.3 | Propionibacterium_freudenreichii_subsp._shermanii_CIRM-BIA1.CDS.2361 or Propionibacterium_freudenreichii_subsp._shermanii_CIRM-BIA1.CDS.2281 or Propionibacterium_freudenreichii_subsp._shermanii_CIRM-BIA1.CDS.193 or Propionibacterium_freudenreichii_subsp._shermanii_CIRM-BIA1.CDS.843 or Propionibacterium_freudenreichii_subsp._shermanii_CIRM-BIA1.CDS.267 | -
rxn05516_c0: cadmium transport out via ABC system | H2O [cytoplasma] + ATP [cytoplasma] + Cd2+ [cytoplasma] -> ADP [cytoplasma] + Phosphate [cytoplasma] + H+ [cytoplasma] + Cd2+ [extracellular] | several | 3.6.3.3, 3.6.3.46, 3.A.3.-.- | Propionibacterium_freudenreichii_subsp._shermanii_CIRM-BIA1.CDS.2053 or Propionibacterium_freudenreichii_subsp._shermanii_CIRM-BIA1.CDS.1927 | -
rxn05517_c0: cadminum transport out via antiport | H+ [extracellular] + K+ [extracellular] + Cd2+ [cytoplasma] <-> H+ [cytoplasma] + K+ [cytoplasma] + Cd2+ [extracellular] | several | - | Propionibacterium_freudenreichii_subsp._shermanii_CIRM-BIA1.CDS.375 | -
rxn00575_c0: alpha-D-Glucoside glucohydrolase | H2O + Sucrose -> D-Glucose + D-Fructose | cytoplasma | 3.2.1.10, 3.2.1.20, 3.2.1.48 | Propionibacterium_freudenreichii_subsp._shermanii_CIRM-BIA1.CDS.2357 | -
rxn00547_c0: ATP:D-fructose 6-phosphotransferase | ATP + D-Fructose -> ADP + D-fructose-6-phosphate | cytoplasma | 2.7.1.1, 2.7.1.4 | Propionibacterium_freudenreichii_subsp._shermanii_CIRM-BIA1.CDS.427 | -
rxn05527_c0: cytosine transport in via proton symport | H+ [extracellular] + Cytosine [extracellular] <-> H+ [cytoplasma] + Cytosine [cytoplasma] | several | - | Propionibacterium_freudenreichii_subsp._shermanii_CIRM-BIA1.CDS.304 | -
rxn08335_c0: dihydoorotic acid dehydrogenase (quinone8) | S-Dihydroorotate + Ubiquinone-8 -> Orotate + Ubiquinol-8 | cytoplasma | 1.3.3.1, 1.3.5.2 | Propionibacterium_freudenreichii_subsp._shermanii_CIRM-BIA1.CDS.1176 | -
rxn05613_c0: L-methionine S-oxide transport via ABC system | H2O [cytoplasma] + ATP [cytoplasma] + L-Methionine S-oxide [extracellular] -> ADP [cytoplasma] + Phosphate [cytoplasma] + H+ [cytoplasma] + L-Methionine S-oxide [cytoplasma] | several | - | Propionibacterium_freudenreichii_subsp._shermanii_CIRM-BIA1.CDS.362 and Propionibacterium_freudenreichii_subsp._shermanii_CIRM-BIA1.CDS.364 and Propionibacterium_freudenreichii_subsp._shermanii_CIRM-BIA1.CDS.363 | -
rxn01217_c0: dCMP aminohydrolase | H2O + H+ + dCMP -> NH3 + dUMP | cytoplasma | 3.5.4.12 | Propionibacterium_freudenreichii_subsp._shermanii_CIRM-BIA1.CDS.541 | -
rxn08088_c0: 1-octadecanoyl-sn-glycerol 3-phosphate O-acyltransferase (n-C18:0) | Octadecanoyl-ACP + 1-octadecanoyl-sn-glycerol 3-phosphate -> ACP + 1,2-dioctadecanoyl-sn-glycerol 3-phosphate | cytoplasma | 2.3.1.51 | Propionibacterium_freudenreichii_subsp._shermanii_CIRM-BIA1.CDS.1578 or Propionibacterium_freudenreichii_subsp._shermanii_CIRM-BIA1.CDS.1351 or Propionibacterium_freudenreichii_subsp._shermanii_CIRM-BIA1.CDS.74 or Propionibacterium_freudenreichii_subsp._shermanii_CIRM-BIA1.CDS.1577 | -
rxn10343_c0: Mercury (Hg+2) ABC transporter | H2O [cytoplasma] + ATP [cytoplasma] + Hg2+ [cytoplasma] -> ADP [cytoplasma] + Phosphate [cytoplasma] + H+ [cytoplasma] + Hg2+ [extracellular] | several | - | Propionibacterium_freudenreichii_subsp._shermanii_CIRM-BIA1.CDS.2053 or Propionibacterium_freudenreichii_subsp._shermanii_CIRM-BIA1.CDS.1927 | -
rxn08819_c0: Lysophospholipase L2 (2-acylglycerophosphotidate, n-C14:1) | H2O + 2-tetradec-7-enoyl-sn-glycerol 3-phosphate -> H+ + Glycerol-3-phosphate + tetradecenoate | cytoplasma | 3.1.1.5 | Propionibacterium_freudenreichii_subsp._shermanii_CIRM-BIA1.CDS.520 or Propionibacterium_freudenreichii_subsp._shermanii_CIRM-BIA1.CDS.2299 | -
rxn03406_c0: Undecaprenyl-diphospho-N-acetylmuramoyl-(N-acetylglucosamine)- | ATP + NH3 + Undecaprenyl-diphospho-N-acetylmuramoyl-(N-acetylglucosamine)-L-alanyl-D-glutamyl-L-lysyl-D-alanyl-D-alanine -> ADP + Phosphate + H+ + Undecaprenyl-diphospho-N-acetylmuramoyl-(N-acetylglucosamine)-L-alanyl-D-glutaminyl-L-lysyl-D-alanyl-D-alanine | cytoplasma | 6.3.1.2 | Propionibacterium_freudenreichii_subsp._shermanii_CIRM-BIA1.CDS.1606 or Propionibacterium_freudenreichii_subsp._shermanii_CIRM-BIA1.CDS.1600 | -
rxn05542_c0: Dipeptide transport via ABC system (ala-gly) | H2O [cytoplasma] + ATP [cytoplasma] + L-alanylglycine [extracellular] -> ADP [cytoplasma] + Phosphate [cytoplasma] + H+ [cytoplasma] + L-alanylglycine [cytoplasma] | several | 3.6.3.23, 3.A.1.5.- | - | -
rxn09657_c0: Thiamine transport in via proton symport | H+ [extracellular] + Thiamin [extracellular] <-> H+ [cytoplasma] + Thiamin [cytoplasma] | several | - | Propionibacterium_freudenreichii_subsp._shermanii_CIRM-BIA1.CDS.304 | -
rxn01537_c0: Thiamin hydrolase | H2O + Thiamin -> H+ + Toxopyrimidine + 4-Methyl-5-2-hydroxyethyl-thiazole | cytoplasma | 3.5.99.2 | Propionibacterium_freudenreichii_subsp._shermanii_CIRM-BIA1.CDS.1238 | -
rxn05627_c0: nitrate transport in via proton symport | H+ [extracellular] + Nitrate [extracellular] <-> H+ [cytoplasma] + Nitrate [cytoplasma] | several | - | Propionibacterium_freudenreichii_subsp._shermanii_CIRM-BIA1.CDS.2225 | -
rxn05209_c0: Proton sodium antiport | H+ [cytoplasma] + Na+ [extracellular] <-> H+ [extracellular] + Na+ [cytoplasma] | several | - | Propionibacterium_freudenreichii_subsp._shermanii_CIRM-BIA1.CDS.2049 or Propionibacterium_freudenreichii_subsp._shermanii_CIRM-BIA1.CDS.484 | -
rxn05535_c0: Dipeptide transport via ABC system (gly-met) | H2O [cytoplasma] + ATP [cytoplasma] + Gly-Met [extracellular] -> ADP [cytoplasma] + Phosphate [cytoplasma] + H+ [cytoplasma] + Gly-Met [cytoplasma] | several | 3.6.3.23, 3.A.1.5.- | - | -
rxn05197_c0: Uracil ion-coupled transport | H+ [extracellular] + Uracil [extracellular] <-> H+ [cytoplasma] + Uracil [cytoplasma] | several | 2.A.40.-.- | Propionibacterium_freudenreichii_subsp._shermanii_CIRM-BIA1.CDS.1755 or Propionibacterium_freudenreichii_subsp._shermanii_CIRM-BIA1.CDS.304 | -
rxn01366_c0: Uridine:orthophosphate ribosyltransferase | Phosphate + H+ + Uridine <-> Uracil + Ribose 1-phosphate | cytoplasma | 2.4.2.2, 2.4.2.3 | Propionibacterium_freudenreichii_subsp._shermanii_CIRM-BIA1.CDS.1539 | -
rxn08085_c0: 1-tetradec-7-enoyl-sn-glycerol 3-phosphate O-acyltransferase (n-C14:1) | Tetradecenoyl-ACP + 1-tetradec-7-enoyl-sn-glycerol 3-phosphate -> ACP + 1,2-ditetradec-7-enoyl-sn-glycerol 3-phosphate | cytoplasma | 2.3.1.51 | Propionibacterium_freudenreichii_subsp._shermanii_CIRM-BIA1.CDS.1578 or Propionibacterium_freudenreichii_subsp._shermanii_CIRM-BIA1.CDS.1351 or Propionibacterium_freudenreichii_subsp._shermanii_CIRM-BIA1.CDS.74 or Propionibacterium_freudenreichii_subsp._shermanii_CIRM-BIA1.CDS.1577 | -
rxn00022_c0: alpha-D-Glucoside glucohydrolase | H2O + Maltose -> 2 D-Glucose | cytoplasma | 3.2.1.20 | Propionibacterium_freudenreichii_subsp._shermanii_CIRM-BIA1.CDS.2357 | -
rxn01509_c0: ATP:(d)GMP phosphotransferase | ATP + dGMP <-> ADP + dGDP | cytoplasma | 2.7.4.12, 2.7.4.8 | Propionibacterium_freudenreichii_subsp._shermanii_CIRM-BIA1.CDS.1173 | -
rxn10344_c0: Lead (Pb+2) ABC transporter | H2O [cytoplasma] + ATP [cytoplasma] + Pb [cytoplasma] -> ADP [cytoplasma] + Phosphate [cytoplasma] + H+ [cytoplasma] + Pb [extracellular] | several | - | Propionibacterium_freudenreichii_subsp._shermanii_CIRM-BIA1.CDS.2053 or Propionibacterium_freudenreichii_subsp._shermanii_CIRM-BIA1.CDS.1927 | -
rxn10474_c0: cobalt transport in/out via permease (no H+) | Co2+ [cytoplasma] <-> Co2+ [extracellular] | several | - | Open_problem | -
rxn08798_c0: Lysophospholipase L1 (2-acylglycerophosphotidate, n-C14:1) (periplasm) | H2O + 1-tetradec-7-enoyl-sn-glycerol 3-phosphate -> H+ + Glycerol-3-phosphate + tetradecenoate | cytoplasma | 3.1.1.5 | Propionibacterium_freudenreichii_subsp._shermanii_CIRM-BIA1.CDS.520 or Propionibacterium_freudenreichii_subsp._shermanii_CIRM-BIA1.CDS.2299 | -
rxn01102_c0: ATP:(R)-glycerate 3-phosphotransferase | ATP + Glycerate -> ADP + 3-Phosphoglycerate | cytoplasma | 2.7.1.31 | Propionibacterium_freudenreichii_subsp._shermanii_CIRM-BIA1.CDS.1653 | -
rxn01653_c0: 5-Formyltetrahydrofolate cyclo-ligase (ADP-forming) | ATP + 5-Formyltetrahydrofolate -> ADP + Phosphate + 5-10-Methenyltetrahydrofolate | cytoplasma | 6.3.3.2 | Propionibacterium_freudenreichii_subsp._shermanii_CIRM-BIA1.CDS.1796 | -
rxn05450_c0: 14-methyl-trans-pentadec-2-enoyl-ACP:NAD+ oxidoreductase (A-specific) | NADH + H+ + 14-methyl-trans-pentadec-2-enoyl-ACP -> NAD + 14-methyl-pentadecanoyl-ACP | cytoplasma | 1.3.1.0 | Propionibacterium_freudenreichii_subsp._shermanii_CIRM-BIA1.CDS.1490 | -
rxn12850_c0: Gly-Phe ABC transporters | H2O [cytoplasma] + ATP [cytoplasma] + Gly-Phe [extracellular] -> ADP [cytoplasma] + Phosphate [cytoplasma] + H+ [cytoplasma] + Gly-Phe [cytoplasma] | several | 3.A.1.5.- | - | -
rxn05177_c0: Thiamin-ABC transport | H2O [cytoplasma] + ATP [cytoplasma] + Thiamin [extracellular] -> ADP [cytoplasma] + Phosphate [cytoplasma] + H+ [cytoplasma] + Thiamin [cytoplasma] | several | 7.6.2.p | Propionibacterium_freudenreichii_subsp._shermanii_CIRM-BIA1.CDS.1995 and Propionibacterium_freudenreichii_subsp._shermanii_CIRM-BIA1.CDS.1994 and Propionibacterium_freudenreichii_subsp._shermanii_CIRM-BIA1.CDS.1993 | -
rxn00077_c0: ATP:NAD+ 2'-phosphotransferase | ATP + NAD <-> NADP + ADP | cytoplasma | 2.7.1.23 | Propionibacterium_freudenreichii_subsp._shermanii_CIRM-BIA1.CDS.1391 | -
rxn05667_c0: Urea transport via facilitate diffusion | Urea [extracellular] <-> Urea [cytoplasma] | several | - | Transporters_added_without_gene_assignment | -
rxn05545_c0: Dipeptide transport via ABC system (ala-thr) | H2O [cytoplasma] + ATP [cytoplasma] + ala-L-Thr-L [extracellular] -> ADP [cytoplasma] + Phosphate [cytoplasma] + H+ [cytoplasma] + ala-L-Thr-L [cytoplasma] | several | 3.A.1.5.- | - | -
rxn05183_c0: D-Methionine-ABC transport | H2O [cytoplasma] + ATP [cytoplasma] + D-Methionine [extracellular] -> ADP [cytoplasma] + Phosphate [cytoplasma] + H+ [cytoplasma] + D-Methionine [cytoplasma] | several | 7.4.2.j | Propionibacterium_freudenreichii_subsp._shermanii_CIRM-BIA1.CDS.362 and Propionibacterium_freudenreichii_subsp._shermanii_CIRM-BIA1.CDS.364 and Propionibacterium_freudenreichii_subsp._shermanii_CIRM-BIA1.CDS.363 | -
rxn01790_c0: (R)-Pantoate:NADP+ 2-oxidoreductase | NADP + Pantoate <-> NADPH + H+ + 2-Dehydropantoate | cytoplasma | 1.1.1.169 | Propionibacterium_freudenreichii_subsp._shermanii_CIRM-BIA1.CDS.531 or Propionibacterium_freudenreichii_subsp._shermanii_CIRM-BIA1.CDS.1302 or Propionibacterium_freudenreichii_subsp._shermanii_CIRM-BIA1.CDS.2291 or Propionibacterium_freudenreichii_subsp._shermanii_CIRM-BIA1.CDS.150 or Propionibacterium_freudenreichii_subsp._shermanii_CIRM-BIA1.CDS.1362 | -
rxn05538_c0: Dipeptide transport via ABC system (gly-pro-L) | H2O [cytoplasma] + ATP [cytoplasma] + gly-pro-L [extracellular] -> ADP [cytoplasma] + Phosphate [cytoplasma] + H+ [cytoplasma] + gly-pro-L [cytoplasma] | several | 3.A.1.5.- | - | -
rxn12638_c0: aminopeptidase | H2O + gly-pro-L -> Glycine + H+ + L-Proline | cytoplasma | - | Propionibacterium_freudenreichii_subsp._shermanii_CIRM-BIA1.CDS.1113 or Propionibacterium_freudenreichii_subsp._shermanii_CIRM-BIA1.CDS.847 or Propionibacterium_freudenreichii_subsp._shermanii_CIRM-BIA1.CDS.1609 or Propionibacterium_freudenreichii_subsp._shermanii_CIRM-BIA1.CDS.635 | -
rxn05682_c0: allantoin transport in via proton symport | H+ [extracellular] + Allantoin [extracellular] <-> H+ [cytoplasma] + Allantoin [cytoplasma] | several | - | Propionibacterium_freudenreichii_subsp._shermanii_CIRM-BIA1.CDS.304 | -
rxn03512_c0: Precorrin 8X 11,12-methylmutase | H+ + Precorrin 8 <-> Hydrogenobyrinate | cytoplasma | 5.4.1.2, 5.4.99.61 | Propionibacterium_freudenreichii_subsp._shermanii_CIRM-BIA1.CDS.813 | -
rxn00237_c0: ATP:nucleoside-diphosphate phosphatransferase | ATP + GDP <-> ADP + GTP | cytoplasma | 2.7.4.6 | Propionibacterium_freudenreichii_subsp._shermanii_CIRM-BIA1.CDS.873 | -
rxn00001_c0: Pyrophosphate phosphohydrolase | H2O + PPi -> 2 Phosphate + 2 H+ | cytoplasma | 3.6.1.1 | Propionibacterium_freudenreichii_subsp._shermanii_CIRM-BIA1.CDS.2012 | -
rxn05625_c0: nitrite transport in via proton symport | H+ [extracellular] + Nitrite [extracellular] <-> H+ [cytoplasma] + Nitrite [cytoplasma] | several | - | Propionibacterium_freudenreichii_subsp._shermanii_CIRM-BIA1.CDS.2225 | -
rxn05890_c0: Reduced azurin:oxygen oxidoreductase | H2O + NO + Oxidized azurin <-> 2 H+ + Nitrite + Reduced azurin | cytoplasma | 1.7.2.1 | Propionibacterium_freudenreichii_subsp._shermanii_CIRM-BIA1.CDS.414 | -
rxn10571_c0: magnesium transport via ABC system | H2O [cytoplasma] + ATP [cytoplasma] + Mg [extracellular] -> ADP [cytoplasma] + Phosphate [cytoplasma] + H+ [cytoplasma] + Mg [cytoplasma] | several | 3.6.3.2, 7.2.2.m | UNIVERSAL | -
rxn05195_c0: Fe3+-ABC transport | H2O [cytoplasma] + ATP [cytoplasma] + fe3 [extracellular] -> ADP [cytoplasma] + Phosphate [cytoplasma] + H+ [cytoplasma] + fe3 [cytoplasma] | several | 3.6.3.30, 7.2.2.e | UNIVERSAL | -
rxn00062_c0: ATP phosphohydrolase (protein-secreting) | H2O + ATP -> ADP + Phosphate + H+ | cytoplasma | 3.6.1.15, 3.6.1.3, 3.6.1.5 | UNIVERSAL | -
rxn04132_c0: rxn04132 | H2O + 5-Hydroxyisourate -> CO2 + (R)-Allantoin | cytoplasma | - | none (spontaneous) | -
rxn04133_c0: rxn04133 | H2O + 5-Hydroxyisourate -> CO2 + Allantoin | cytoplasma | - | none (spontaneous) | -
rxn05319_c0: H2Ot5 | H2O [extracellular] <-> H2O [cytoplasma] | several | - | none (spontaneous) | -
rxn05467_c0: CO2 transport via diffusion | CO2 [extracellular] <-> CO2 [cytoplasma] | several | - | none (spontaneous) | -
rxn05468_c0: O2 transport via diffusion | O2 [extracellular] <-> O2 [cytoplasma] | several | - | none (spontaneous) | -
rxn03012_c0: rxn03012 | L-2-Amino-6-oxopimelate -> H2O + H+ + tetrahydrodipicolinate | cytoplasma | 3.5.99.- | none (spontaneous) | -
rxn05064_c0: carbamate hydro-lyase | 2 H+ + Carbamate <-> CO2 + NH3 | cytoplasma | 3.5.1.110, 4.2.1.104 | none (spontaneous) | -
rxn02666_c0: L-2-amino-3-oxobutanoate decarboxylation (spontaneous) | H+ + L-2-Amino-acetoacetate -> CO2 + Aminoacetone | cytoplasma | - | none (spontaneous) | -
rxn04457_c0: rxn04457 | H+ + 5-Hydroxy-2-oxo-4-ureido-2,5-dihydro-1H-imidazole-5-carboxylate -> CO2 + (R)-Allantoin | cytoplasma | - | none (spontaneous) | -
rxn04456_c0: rxn04456 | H+ + 5-Hydroxy-2-oxo-4-ureido-2,5-dihydro-1H-imidazole-5-carboxylate -> CO2 + Allantoin | cytoplasma | 4.1.1.- | none (spontaneous) | -
rxn01664_c0: 2-Aminoadipate 6-semialdehyde | 2-Aminoadipate 6-semialdehyde -> H2O + H+ + delta1-Piperideine-6-L-carboxylate | cytoplasma | 1.4.1.18 | none (spontaneous) | -
rxn02916_c0: 6-Amino-2-oxohexanoate cyclation | 2-Oxo-6-aminocaproate -> H2O + H+ + delta1-Piperideine-2-carboxylate | cytoplasma | - | none (spontaneous) | -
rxn10180_c0: Pantothenate sodium symporter | PAN [extracellular] + Na+ [extracellular] -> PAN [cytoplasma] + Na+ [cytoplasma] | several | - | Transporters_added_without_gene_assignment | -
rxn12510_c0: ATP:pantothenate 4'-phosphotransferase | ATP + PAN <-> ADP + 4-phosphopantothenate | cytoplasma | 2.7.1.33 | Propionibacterium_freudenreichii_subsp._shermanii_CIRM-BIA1.CDS.662 or Propionibacterium_freudenreichii_subsp._shermanii_CIRM-BIA1.CDS.187 | -
rxn05645_c0: riboflavin transport in/out via proton symport | H+ [extracellular] + Riboflavin [extracellular] -> H+ [cytoplasma] + Riboflavin [cytoplasma] | several | - | Transporters_added_without_gene_assignment | -
rxn00868_c0: Butanoyl-CoA:(acceptor) 2,3-oxidoreductase | NADH + H+ + Crotonyl-CoA -> NAD + Butyryl-CoA | cytoplasma | 1.3.1.44, 1.3.8.1 | Propionibacterium_freudenreichii_subsp._shermanii_CIRM-BIA1.CDS.472 | -
rxn00883_c0: 1D-myo-Inositol 3-phosphate phosphahydrolase | H2O + Inositol 3-phosphate -> Phosphate + H+ + L-Inositol | cytoplasma | 3.1.3.25 | Propionibacterium_freudenreichii_subsp._shermanii_CIRM-BIA1.CDS.306 | -
rxn10011_c0: acyl-CoA dehydrogenase (octanoyl-CoA) | NADH + H+ + (2E)-Octenoyl-CoA -> NAD + Octanoyl-CoA | cytoplasma | - | Propionibacterium_freudenreichii_subsp._shermanii_CIRM-BIA1.CDS.472 | -
rxn00882_c0: myo-Inositol 4-phosphate phosphahydrolase | H2O + Inositol 4-phosphate -> Phosphate + H+ + L-Inositol | cytoplasma | 3.1.3.25 | Propionibacterium_freudenreichii_subsp._shermanii_CIRM-BIA1.CDS.306 | -
rxn10014_c0: acyl-CoA dehydrogenase (tetradecanoyl-CoA) | NADH + H+ + (2E)-Tetradecenoyl-CoA -> NAD + Myristoyl-CoA | cytoplasma | - | Propionibacterium_freudenreichii_subsp._shermanii_CIRM-BIA1.CDS.472 | -
rxn05202_c0: Xanthine ion-coupled transport | H+ [extracellular] + XAN [extracellular] <-> H+ [cytoplasma] + XAN [cytoplasma] | several | 2.A.40.-.- | Propionibacterium_freudenreichii_subsp._shermanii_CIRM-BIA1.CDS.2359 | -
rxn02275_c0: 4-Guanidinobutanamide amidohydrolase | H2O + 4-Guanidinobutanamide -> NH3 + 4-Guanidinobutanoate | cytoplasma | 3.5.1.4 | Propionibacterium_freudenreichii_subsp._shermanii_CIRM-BIA1.CDS.990 | -
rxn00242_c0: Guanosine-3',5'-bis(diphosphate) 3'-pyrophosphohydrolase | H2O + Guanosine 3',5'-bis(diphosphate) -> PPi + GDP | cytoplasma | 3.1.7.2 | Propionibacterium_freudenreichii_subsp._shermanii_CIRM-BIA1.CDS.825 | -
rxn05176_c0: Thiosulfate-ABC transport | H2O [cytoplasma] + ATP [cytoplasma] + H2S2O3 [extracellular] -> ADP [cytoplasma] + Phosphate [cytoplasma] + H+ [cytoplasma] + H2S2O3 [cytoplasma] | several | 3.6.3.25, 7.3.2.d | Propionibacterium_freudenreichii_subsp._shermanii_CIRM-BIA1.CDS.2136 and Propionibacterium_freudenreichii_subsp._shermanii_CIRM-BIA1.CDS.2134 and Propionibacterium_freudenreichii_subsp._shermanii_CIRM-BIA1.CDS.2137 and Propionibacterium_freudenreichii_subsp._shermanii_CIRM-BIA1.CDS.2135 | -
rxn03869_c0: Acylamide aminohydrolase | H2O + Benzamide -> NH3 + Benzoate | cytoplasma | 3.5.1.4 | Propionibacterium_freudenreichii_subsp._shermanii_CIRM-BIA1.CDS.990 | -
rxn10010_c0: acyl-CoA dehydrogenase (hexanoyl-CoA) | NADH + H+ + (2E)-Hexenoyl-CoA -> NAD + Hexanoyl-CoA | cytoplasma | 1.3.1.44 | Propionibacterium_freudenreichii_subsp._shermanii_CIRM-BIA1.CDS.472 | -
rxn02222_c0: Indole-3-acetamide amidohydrolase | H2O + Indole-3-acetamide -> NH3 + Indoleacetate | cytoplasma | 3.5.1.4 | Propionibacterium_freudenreichii_subsp._shermanii_CIRM-BIA1.CDS.990 | -
rxn00927_c0: Adenosine ribohydrolase | H2O + Adenosine -> D-Ribose + Adenine | cytoplasma | 3.2.2.1, 3.2.2.7, 3.2.2.8 | Propionibacterium_freudenreichii_subsp._shermanii_CIRM-BIA1.CDS.1908 | -
rxn10013_c0: acyl-CoA dehydrogenase (dodecanoyl-CoA) | NADH + H+ + (2E)-Dodecenoyl-CoA -> NAD + Lauroyl-CoA | cytoplasma | - | Propionibacterium_freudenreichii_subsp._shermanii_CIRM-BIA1.CDS.472 | -
rxn10155_c0: L-asparate transport via proton symport (3 H) | L-Aspartate [extracellular] + 3 H+ [extracellular] -> L-Aspartate [cytoplasma] + 3 H+ [cytoplasma] | several | - | Propionibacterium_freudenreichii_subsp._shermanii_CIRM-BIA1.CDS.1636 or Propionibacterium_freudenreichii_subsp._shermanii_CIRM-BIA1.CDS.392 | -
rxn10156_c0: Malate transport via proton symport (3 H) | 3 H+ [extracellular] + L-Malate [extracellular] -> 3 H+ [cytoplasma] + L-Malate [cytoplasma] | several | - | Propionibacterium_freudenreichii_subsp._shermanii_CIRM-BIA1.CDS.1636 or Propionibacterium_freudenreichii_subsp._shermanii_CIRM-BIA1.CDS.392 | -
rxn00881_c0: myo-Inositol 1-phosphate phosphahydrolase | H2O + Inositol 1-phosphate -> Phosphate + H+ + L-Inositol | cytoplasma | 3.1.3.25 | Propionibacterium_freudenreichii_subsp._shermanii_CIRM-BIA1.CDS.306 | -
rxn01226_c0: Guanosine ribohydrolase | H2O + Guanosine -> D-Ribose + Guanine | cytoplasma | 3.2.2.1, 3.2.2.8 | Propionibacterium_freudenreichii_subsp._shermanii_CIRM-BIA1.CDS.1908 | -
rxn05203_c0: Guanine ion-coupled transport | H+ [extracellular] + Guanine [extracellular] <-> H+ [cytoplasma] + Guanine [cytoplasma] | several | - | Transporters_added_without_gene_assignment | -
rxn05732_c0: acyl-CoA dehydrogenase (hexadecanoyl-CoA) | NADH + H+ + (2E)-Hexadecenoyl-CoA -> NAD + Palmitoyl-CoA | cytoplasma | - | Propionibacterium_freudenreichii_subsp._shermanii_CIRM-BIA1.CDS.472 | -
rxn05514_c0: calcium transport in/out via proton antiporter | Ca2+ [cytoplasma] + H+ [extracellular] <-> Ca2+ [extracellular] + H+ [cytoplasma] | several | 2.A.19.-.- | Propionibacterium_freudenreichii_subsp._shermanii_CIRM-BIA1.CDS.876 | -
rxn01843_c0: 2-phenylacetamide amidohydrolase | H2O + H+ + 2-Phenylacetamide <-> NH3 + PACT | cytoplasma | 3.5.1.4 | Propionibacterium_freudenreichii_subsp._shermanii_CIRM-BIA1.CDS.990 | -
rxn01545_c0: Xanthosine ribohydrolase | H2O + Xanthosine -> D-Ribose + XAN | cytoplasma | 3.2.2.1, 3.2.2.8 | Propionibacterium_freudenreichii_subsp._shermanii_CIRM-BIA1.CDS.1908 | -
rxn03951_c0: NAD-dependent threonine 4-phosphate dehydrogenase | NAD + 4-(Phosphonooxy)-threonine <-> NADH + H+ + 2-Amino-3-oxo-4-phosphonooxybutyrate | cytoplasma | 1.1.1.262 | Propionibacterium_freudenreichii_subsp._shermanii_CIRM-BIA1.CDS.2267 | -
rxn05116_c0: rxn05116 | H+ + 2-Amino-3-oxo-4-phosphonooxybutyrate -> CO2 + 3-Amino-2-oxopropyl phosphate | cytoplasma | - | none (spontaneous) | -
rxn00231_c0: Acetamide amidohydrolase | H2O + Acetamide -> NH3 + Acetate | cytoplasma | 3.5.1.4 | Propionibacterium_freudenreichii_subsp._shermanii_CIRM-BIA1.CDS.990 | -
rxn01015_c0: Hydroxypyruvate ketol-isomerase | Hydroxypyruvate <-> Tartronate semialdehyde | cytoplasma | 5.3.1.22 | Propionibacterium_freudenreichii_subsp._shermanii_CIRM-BIA1.CDS.2279 | -
rxn10012_c0: acyl-CoA dehydrogenase (decanoyl-CoA) | NADH + H+ + (2E)-Decenoyl-CoA -> NAD + Decanoyl-CoA | cytoplasma | - | Propionibacterium_freudenreichii_subsp._shermanii_CIRM-BIA1.CDS.472 | -
rxn02268_c0: (S)-2-methylbutanoyl-CoA:oxygen 2,3-oxidoreductase | O2 + 2 2-Methylbutyryl-CoA -> 2 H2O + 2 Tiglyl-CoA | cytoplasma | 1.3.99.2 | Propionibacterium_freudenreichii_subsp._shermanii_CIRM-BIA1.CDS.472 | -
rxn03839_c0: AMID5 | H2O + Acrylamide -> NH3 + Acrylate | cytoplasma | 3.5.1.4 | Propionibacterium_freudenreichii_subsp._shermanii_CIRM-BIA1.CDS.990 | -
rxn05039_c0: pyrimidine phosphatase | H2O + 5-Amino-6-5-phosphoribitylaminouracil -> Phosphate + H+ + 4-1-D-Ribitylamino-5-aminouracil | cytoplasma | 3.1.3.-, 3.1.3.104 | Propionibacterium_freudenreichii_subsp._shermanii_CIRM-BIA1.CDS.1370 | -
rxn02263_c0: L-Fucose ketol-isomerase | L-Fucose <-> L-Fuculose | cytoplasma | 5.3.1.25, 5.3.1.3 | Propionibacterium_freudenreichii_subsp._shermanii_CIRM-BIA1.CDS.698 | -
rxn05237_c0: Cysteine uptake | H2O [cytoplasma] + ATP [cytoplasma] + L-Cysteine [extracellular] -> ADP [cytoplasma] + Phosphate [cytoplasma] + H+ [cytoplasma] + L-Cysteine [cytoplasma] | several | 3.6.3.21 | Transporters_added_without_gene_assignment | -
rxn01241_c0: Dihydrolipoamide:NAD+ oxidoreductase | NAD + Dihydrolipoamide <-> NADH + H+ + (1) cpd00213[c0] + (1) cpd00339[c0] <-> (1) cpd00067[c0] + (1) cpd01454[c0] + (1) cpd00567[c0] | cytoplasma | 1.8.1.4 | Propionibacterium_freudenreichii_subsp._shermanii_CIRM-BIA1.CDS.1121 or Propionibacterium_freudenreichii_subsp._shermanii_CIRM-BIA1.CDS.252 or Propionibacterium_freudenreichii_subsp._shermanii_CIRM-BIA1.CDS.2107 | -
rxn09176_c0: polyphosphate kinase | ATP + Phosphate + H+ -> ADP + PPi | cytoplasma | 2.7.4.1 | Propionibacterium_freudenreichii_subsp._shermanii_CIRM-BIA1.CDS.1970 | -
rxn08977_c0: NADPH Quinone Reductase (Ubiquinone-8) | NADPH + H+ + Ubiquinone-8 -> NADP + Ubiquinol-8 | cytoplasma | 1.6.5.2, 1.6.99.6 | Propionibacterium_freudenreichii_subsp._shermanii_CIRM-BIA1.CDS.1676 | -
rxn10122_c0: NADH dehydrogenase (ubiquinone-8 & 3.5 protons) | NADH [cytoplasma] + 3 H+ [cytoplasma] + Ubiquinone-8 [cytoplasma] -> NAD [cytoplasma] + 2 H+ [extracellular] + Ubiquinol-8 [cytoplasma] | several | 1.6.5.3 | Propionibacterium_freudenreichii_subsp._shermanii_CIRM-BIA1.CDS.563 and Propionibacterium_freudenreichii_subsp._shermanii_CIRM-BIA1.CDS.564 and Propionibacterium_freudenreichii_subsp._shermanii_CIRM-BIA1.CDS.562 and Propionibacterium_freudenreichii_subsp._shermanii_CIRM-BIA1.CDS.566 and Propionibacterium_freudenreichii_subsp._shermanii_CIRM-BIA1.CDS.557 and Propionibacterium_freudenreichii_subsp._shermanii_CIRM-BIA1.CDS.560 and Propionibacterium_freudenreichii_subsp._shermanii_CIRM-BIA1.CDS.554 and Propionibacterium_freudenreichii_subsp._shermanii_CIRM-BIA1.CDS.561 and Propionibacterium_freudenreichii_subsp._shermanii_CIRM-BIA1.CDS.565 and Propionibacterium_freudenreichii_subsp._shermanii_CIRM-BIA1.CDS.558 and Propionibacterium_freudenreichii_subsp._shermanii_CIRM-BIA1.CDS.559 and Propionibacterium_freudenreichii_subsp._shermanii_CIRM-BIA1.CDS.555 and Propionibacterium_freudenreichii_subsp._shermanii_CIRM-BIA1.CDS.553 and Propionibacterium_freudenreichii_subsp._shermanii_CIRM-BIA1.CDS.556 | -
rxn10042_c0: ATP synthase (four protons for one ATP) | ADP [cytoplasma] + Phosphate [cytoplasma] + 4 H+ [extracellular] <-> H2O [cytoplasma] + ATP [cytoplasma] + 3 H+ [cytoplasma] | several | 3.6.3.14, 7.1.2.2 | Propionibacterium_freudenreichii_subsp._shermanii_CIRM-BIA1.CDS.1081 and Propionibacterium_freudenreichii_subsp._shermanii_CIRM-BIA1.CDS.1080 and Propionibacterium_freudenreichii_subsp._shermanii_CIRM-BIA1.CDS.1079 and Propionibacterium_freudenreichii_subsp._shermanii_CIRM-BIA1.CDS.1078 and Propionibacterium_freudenreichii_subsp._shermanii_CIRM-BIA1.CDS.1077 and Propionibacterium_freudenreichii_subsp._shermanii_CIRM-BIA1.CDS.1076 and Propionibacterium_freudenreichii_subsp._shermanii_CIRM-BIA1.CDS.1075 and Propionibacterium_freudenreichii_subsp._shermanii_CIRM-BIA1.CDS.1074 | -